# Vancomycin resistance - Buchnera aphidicola Tuc7 (Acyrthosiphon pisum)
KEGG pathway bau01502
Organism: Buchnera aphidicola Tuc7 (Acyrthosiphon pisum) (Prokaryotes > Bacteria > Enterobacteria > Buchnera)
Genes are placed on KEGG's reference pathway by orthology. The organism may not use every step.
Class: Human Diseases > Drug resistance: antimicrobial

Vancomycin (VCM) is a glycopeptide antibiotic agent that inhibits the synthesis of peptidolgycan in the production of bacterial cell walls. It is active in most Gram-positive bacteria and acts by binding to the D-Ala-D-Ala C-terminus of pentapeptide, thus blocking the addition of subunits to the peptidoglycan backbone. The resistance to VCM was first described among enterococci in the late 1980s in Europe. Subsequently, vancomycin-resistant enteococci (VRE) have been observed in many countries. The genes encoding resistance are carried on plasmids that can tranfer themselves from cell to cell and on tranponsons that can jump from plamids to the chromosome. Up to now, at least six resistance operon types are characterized, namely VanA, VanB, VanC, VanD, VanE and VanG. The VanA and VanB operons are detected on plasmids or in the chromosome, whereas the rest are found in the chromosome. In addition, Streptomyces, which is non-pathogenic, non-glycopeptide-producing actinomycete, also shows high-level resistance to VCM. In Streptomyces, novel genes (vanK and vanJ) are characterized with no counterparts found in the resistance clusters of pathogenic bacteria. The expression of vancomycin resistance pathway is induced by the VanS-VanR two component system, and D-Ala-D-Lac or D-Ala-D-Ser dipsipeptides are formed in place of D-Ala-D-Ala dipeptide. Thus, VCM cannot bind to pentadepsipeptide[D-Lac] or pentadepsipeptide[D-Ser]. The D-Ala-D-Lac variation shows high levels of resistance to VCM, especially in VanA type, wheras the D-Ala-D-Ser variation shows low levels of resistance. The modified pepidoglycan can interact with cross-linking enzymes (PBPs), thus cell wall is successfully formed.

Genes
  mraY (BUAPTUC7_217): phospho-N-acetylmuramoyl-pentapeptide-transferase [K01000; EC 2.7.8.13]
  murG (BUAPTUC7_214): UDP-N-acetylglucosamine-N-acetylmuramyl transferase [K02563; EC 2.4.1.227]
